One subsystem of KBase model GCF_000018665.1, a genome-scale metabolic model of Delftia acidovorans SPH-1: 5 reactions and 5 genes.
The model file names no subsystems; reactions are grouped by the subsystem or pathway that their identifiers have in BiGG, VMH, KEGG or MetaCyc, so a group may be only a fragment of its pathway.

1. Na+/Proline-L symporter
   L-Proline [extracellular space] + Na+ [extracellular space] <-> L-Proline [cytosol] + Na+ [cytosol]
   Genes: putP [DACI_RS30020]

2. L-lactate reversible transport via proton symport
   H+ [extracellular space] + L-Lactate [extracellular space] <-> H+ [cytosol] + L-Lactate [cytosol]
   Genes: lldP [DACI_RS16840] and DACI_RS26765

3. L-lysine reversible transport via proton symport
   L-Lysine [extracellular space] + H+ [extracellular space] <-> L-Lysine [cytosol] + H+ [cytosol]
   Genes: DACI_RS21765

4. phosphate transport in/out via three Na+ symporter, EC 2.A.58.-.-
   Phosphate [extracellular space] + 3 Na+ [extracellular space] <-> Phosphate [cytosol] + 3 Na+ [cytosol]
   Genes: DACI_RS27240

5. calcium transport in/out via proton antiporter, EC 2.A.19.-.-
   Ca2+ [extracellular space] + H+ [cytosol] -> Ca2+ [cytosol] + H+ [extracellular space]

Genes: putP, lldP, DACI_RS26765, DACI_RS21765, DACI_RS27240

Subsystem: Transport, extracellular